# Homologous recombination - Salmonella enterica subsp. enterica serovar Bovismorbificans
KEGG pathway senb03440
Organism: Salmonella enterica subsp. enterica serovar Bovismorbificans (Prokaryotes > Bacteria > Enterobacteria > Salmonella)
Derived from the reference map by orthology, which does not show that the pathway is active here.
Class: Genetic Information Processing > Replication and repair

Homologous recombination (HR) is essential for the accurate repair of DNA double-strand breaks (DSBs), potentially lethal lesions. HR takes place in the late S-G2 phase of the cell cycle and involves the generation of a single-stranded region of DNA, followed by strand invasion, formation of a Holliday junction, DNA synthesis using the intact strand as a template, branch migration and resolution. It is investigated that RecA/Rad51 family proteins play a central role. The breast cancer susceptibility protein Brca2 and the RecQ helicase BLM (Bloom syndrome mutated) are tumor suppressors that maintain genome integrity, at least in part, through HR.

[Genes]
* BN855_31060: single-stranded-DNA-specific exonuclease RecJ [K07462; EC 3.1.-.-]
* ssb2 (BN855_43260): single-stranded DNA-binding protein [K03111]
* BN855_39250: DNA replication and repair protein RecF [K03629]
* recO (BN855_26690): DNA repair protein RecO [K03584]
* recR (BN855_4850): recombination protein RecR [K06187]
* recA (BN855_28650): DNA strand exchange and recombination protein [K03553]
* polA (BN855_40660): DNA polymerase I [K02335; EC 2.7.7.7]
* BN855_19790: hypothetical protein [K03550]
* ruvB (BN855_19780): Holliday junction helicase, subunit B [K03551; EC 5.6.2.4]
* BN855_19840: hypothetical protein [K01159; EC 3.1.21.10]
* recG (BN855_38390): DNA helicase [K03655; EC 5.6.2.4]
* recB (BN855_30540): exodeoxyribonuclease V, beta subunit [K03582; EC 3.1.11.5]
* recC (BN855_30560): exodeoxyribonuclease V, gamma subunit [K03583; EC 3.1.11.5]
* recD (BN855_30530): exodeoxyribonuclease V, alpha subunit [K03581; EC 3.1.11.5]
* dnaE (BN855_2470): DNA polymerase III, alpha subunit [K02337; EC 2.7.7.7]
* dnaN (BN855_39260): DNA polymerase III, beta subunit [K02338; EC 2.7.7.7]
* BN855_4830: hypothetical protein [K02343; EC 2.7.7.7]
* holA (BN855_6400): DNA polymerase III, delta subunit [K02340; EC 2.7.7.7]
* holB (BN855_11610): DNA polymerase III, delta prime subunit [K02341; EC 2.7.7.7]
* dnaQ (BN855_2740): DNA polymerase III epsilon subunit [K02342; EC 2.7.7.7]
* BN855_19590: conserved domain protein [K02345; EC 2.7.7.7]
* BN855_27200: DNA polymerase III, theta subunit, putative [K02345; EC 2.7.7.7]
* holC (BN855_45540): DNA polymerase III, chi subunit [K02339; EC 2.7.7.7]
* rimI (BN855_46270): modification of 30S ribosomal subunit protein S18; acetylation of N-terminal alanine [K02344; EC 2.7.7.7]
* BN855_41720: primosomal protein N' [K04066; EC 5.6.2.4]
* BN855_44640: primosomal replication protein N [K02686]
* priC (BN855_4800): primosomal replication protein N [K04067]
* BN855_46170: primosomal protein 1 [K02317]
